acetylene degradation in an organism or community that the file does not name
Subsystem of filtered-Reactions.tbl (DriesClose/Validation-PaRMMoSaHN), a genome-scale metabolic model of an organism or community that the file does not name. It holds 21 reactions and 9 genes.

1. ATP:acetate phosphotransferase (rxn00225_c0), EC 2.7.2.1
   ATP + Acetate ⇌ ADP + Acetylphosphate  (cytosol)
   Genes: BPNJPA_08635

2. acetyl-CoA:phosphate acetyltransferase (rxn00173_c0), EC 2.3.1.8
   Phosphate + Acetyl-CoA ⇌ CoA + Acetylphosphate  (cytosol)
   Genes: BPNJPA_08640

3. Ethanol:NAD+ oxidoreductase (rxn00543_c0), EC 1.1.1.1
   NAD + Ethanol ⇌ H+ + NADH + Acetaldehyde  (cytosol)
   Genes: BPNJPA_00800 or BPNJPA_09015

4. acetaldehyde:NAD+ oxidoreductase (CoA-acetylating) (rxn00171_c0), EC 1.2.1.10
   NAD + CoA + Acetaldehyde ⇌ H+ + NADH + Acetyl-CoA  (cytosol)
   Genes: BPNJPA_00800 or BPNJPA_09015

5. Glycerol:NAD+ oxidoreductase (rxn00763_c0), EC 1.1.1.1
   NAD + Glycerol ⇌ H+ + NADH + D-Glyceraldehyde  (cytosol)
   Genes: BPNJPA_00800 or BPNJPA_09015 or BPNJPA_10250

6. butanal:NAD+ oxidoreductase (CoA-acylating) (rxn00869_c0), EC 1.2.1.57
   NAD + CoA + Butanal ⇌ H+ + NADH + Butyryl-CoA  (cytosol)
   Genes: BPNJPA_00800 or BPNJPA_09015

7. Retinol:NAD+ oxidoreductase (rxn01530_c0), EC 1.1.1.1
   NAD + Retinol ⇌ H+ + NADH + Retinal  (cytosol)
   Genes: BPNJPA_00800 or BPNJPA_09015

8. Propane-1,3-diol:NAD+ 1-oxidoreductase (rxn01710_c0), EC 1.1.1.1
   H+ + NADH + Propanal ⇌ NAD + Optal  (cytosol)
   Genes: BPNJPA_00800 or BPNJPA_01710 or BPNJPA_01715 or BPNJPA_07535 or BPNJPA_09015 or BPNJPA_14555

9. Phenylethylalcohol:NAD+ oxidoreductase (rxn01902_c0), EC 1.1.1.1
   NAD + 2-phenylethanol ⇌ H+ + NADH + alpha-Tolualdehyde  (cytosol)
   Genes: BPNJPA_00800 or BPNJPA_09015

10. 4-Hydroxyphenylethanol:NAD+ oxidoreductase (rxn02996_c0), EC 1.1.1.1
   NAD + Tyrosol ⇌ H+ + NADH + 4-Hydroxyphenylacetaldehyde  (cytosol)
   Genes: BPNJPA_00800 or BPNJPA_09015

11. rxn03282 (rxn03282_c0), EC 1.1.1.1
   NAD + 5beta-Cholestane-3alpha,7alpha,26-triol ⇌ H+ + NADH + 3alpha,7alpha-Dihydroxy-5beta-cholestan-26-al  (cytosol)
   Genes: BPNJPA_00800 or BPNJPA_09015

12. 3,4-Dihydroxyphenylethyleneglycol:NAD+ oxidoreductase (rxn03333_c0), EC 1.1.1.1
   NAD + 3,4-Dihydroxyphenylethyleneglycol ⇌ H+ + NADH + 3,4-Dihydroxymandelaldehyde  (cytosol)
   Genes: BPNJPA_00800 or BPNJPA_09015

13. 3-Methylbutanol:NAD(P) oxidoreductase (rxn03955_c0), EC 1.1.1.1
   NAD + Isoamyl alcohol ⇌ H+ + NADH + 3-Methylbutanal  (cytosol)
   Genes: BPNJPA_00800 or BPNJPA_09015

14. 1-hydroxymethylnaphthalene:NAD+ oxidoreductase (rxn04726_c0), EC 1.1.1.1
   NAD + 1-Naphthalenemethanol ⇌ H+ + NADH + 1-Naphthaldehyde  (cytosol)
   Genes: BPNJPA_00800 or BPNJPA_09015

15. (2-naphthyl)methanol:NAD+ oxidoreductase (rxn04736_c0), EC 1.1.1.1
   NAD + (2-Naphthyl)methanol ⇌ H+ + NADH + 2-Naphthaldehyde  (cytosol)
   Genes: BPNJPA_00800 or BPNJPA_09015

16. Trichloroethanol:NAD+ oxidoreductase (rxn04908_c0), EC 1.1.1.1
   H+ + NADH + Chloral hydrate → H2O + NAD + Trichloroethanol  (cytosol)
   Genes: BPNJPA_00800 or BPNJPA_09015

17. alcophosphamide:NAD+ oxidoreductase (rxn11809_c0), EC 1.1.1.1
   H+ + NADH + Aldophosphamide ⇌ NAD + Alcophosphamide  (cytosol)
   Genes: BPNJPA_00800 or BPNJPA_09015

18. 2-phenyl-1,3-propanediol monocarbamate:NAD+ oxidoreductase (rxn11834_c0), EC 1.1.1.1
   NAD + 2-Phenyl-1,3-propanediol monocarbamate ⇌ H+ + NADH + 3-Carbamoyl-2-phenylpropionaldehyde  (cytosol)
   Genes: BPNJPA_00800 or BPNJPA_09015

19. 4-hydroxy-5-phenyltetrahydro-1,3-oxazin-2-one:NAD+ oxidoreductase (rxn11838_c0), EC 1.1.1.1
   NAD + 4-Hydroxy-5-phenyltetrahydro-1,3-oxazin-2-one ⇌ H+ + NADH + 5-Phenyl-1,3-oxazinane-2,4-dione  (cytosol)
   Genes: BPNJPA_00800 or BPNJPA_09015

20. trans-3-Chloro-2-propene-1-ol:NAD+ oxidoreductase (rxn14054_c0), EC 1.1.1.1
   NAD + trans-3-Chloro-2-propene-1-ol ⇌ H+ + NADH + 3-Chloroallyl aldehyde  (cytosol)
   Genes: BPNJPA_00800 or BPNJPA_09015

21. cis-3-Chloro-2-propene-1-ol:NAD+ oxidoreductase (rxn14089_c0), EC 1.1.1.1
   NAD + cis-3-Chloro-2-propene-1-ol ⇌ H+ + NADH + cis-3-Chloroallyl aldehyde  (cytosol)
   Genes: BPNJPA_00800 or BPNJPA_09015